Organism: Mus musculus
Category: Metabolic

Summary
A triglyceride (TG, triacylglycerol, TAG, or triacylglyceride) is an ester derived from glycerol and three fatty acids. Triglycerides are the main constituents of body fat in humans and other animals, as well as vegetable fat. They are also present in the blood to enable the bidirectional transference of adipose fat and blood glucose from the liver, and are a major component of human skin oils (Wikipedia). De novo biosynthesis of triglycerides is also known as the phosphatidic acid pathway, and it is mainly associated with the liver and adipose tissue. All membrane-localized enzymes are coloured dark green in the image. First, dihydroxyacetone phosphate (or glycerone phosphate) from glycolysis is used by the cytosolic enzyme glycerol-3-phosphate dehydrogenase [NAD(+)] to synthesize sn-glycerol 3-phosphate. Second, the mitochondrial outer membrane enzyme glycerol-3-phosphate acyltransferase esterifies an acyl-group to the sn-1 position of sn-glycerol 3-phosphate to form 1-acyl-sn-glycerol 3-phosphate (lysophosphatidic acid or LPA). The next three steps are localized to the endoplasmic reticulum membrane. The enzyme 1-acyl-sn-glycerol-3-phosphate acyltransferase converts LPA into phosphatidic acid (1,2-diacyl-sn-glycerol 3-phosphate) by esterifying an acyl-group to the sn-2 position of the glycerol backbone. Next, magnesium-dependent phosphatidate phosphatase catalyzes the conversion of phosphatidic acid into diacylglycerol. Last, the enzyme diacylglycerol O-acyltransferase synthesizes triacylglycerol from diacylglycerol and a fatty acyl-CoA.

Proteins
Diacylglycerol O-acyltransferase 1 (Dgat1, Q9Z2A7); Glycerol-3-phosphate acyltransferase 1, mitochondrial (Gpam, Q61586); Phosphatidate phosphatase LPIN1 (Lpin1, Q91ZP3); 1-acyl-sn-glycerol-3-phosphate acyltransferase beta (Agpat2, Q8K3K7); Glycerol-3-phosphate dehydrogenase [NAD(+)], cytoplasmic (Gpd1, P13707)

Metabolites
Coenzyme A; DG(18:1(9Z)/20:4(8Z,11Z,14Z,17Z)/0:0); Dihydroxyacetone phosphate; Eicosatetraenoyl-CoA; Glycerol 3-phosphate; Hydrogen Ion; LPA(18:1(9Z)/0:0); NAD; NADH; Oleoyl-CoA; PA(18:1(9Z)/20:4(8Z,11Z,14Z,17Z)); Phosphate; TG(18:1(9Z)/20:4(8Z,11Z,14Z,17Z)/24:0); Tetracosanoyl-CoA; Water

Reactions and transport
1. NADH + Dihydroxyacetone phosphate + Hydrogen Ion => NAD + Glycerol 3-phosphate; catalyst: Glycerol-3-phosphate dehydrogenase [NAD(+)], cytoplasmic (Gpd1)
2. Oleoyl-CoA + Glycerol 3-phosphate => Coenzyme A + LPA(18:1(9Z)/0:0); catalyst: Glycerol-3-phosphate acyltransferase 1, mitochondrial (Gpam)
3. Transport: LPA(18:1(9Z)/0:0) [Mitochondrial Outer Membrane] => LPA(18:1(9Z)/0:0) [Endoplasmic Reticulum Membrane]
4. LPA(18:1(9Z)/0:0) + Eicosatetraenoyl-CoA => Coenzyme A + PA(18:1(9Z)/20:4(8Z,11Z,14Z,17Z)); catalyst: 1-acyl-sn-glycerol-3-phosphate acyltransferase beta (Agpat2)
5. Water + PA(18:1(9Z)/20:4(8Z,11Z,14Z,17Z)) => DG(18:1(9Z)/20:4(8Z,11Z,14Z,17Z)/0:0) + Phosphate; catalyst: Phosphatidate phosphatase LPIN1 (Lpin1)
6. Tetracosanoyl-CoA + DG(18:1(9Z)/20:4(8Z,11Z,14Z,17Z)/0:0) => Coenzyme A + TG(18:1(9Z)/20:4(8Z,11Z,14Z,17Z)/24:0); catalyst: Diacylglycerol O-acyltransferase 1 (Dgat1)

Linked pathways
Glycolysis via Dihydroxyacetone phosphate

Pathway: De Novo Triacylglycerol Biosynthesis TG(18:1(9Z)/20:4(8Z,11Z,14Z,17Z)/24:0) (SMP0066569, PW067579)